One subsystem of AGORA2 Acinetobacter johnsonii SH046, a genome-scale metabolic model of Acinetobacter johnsonii SH046, version 2.01: 9 reactions and 8 genes.

- Fe2+ + Protoporphyrin => 2 H+ + Protoheme in the cytosol. Ferrochelatase, Cytosol, encoded by g.2448.peg.527. MetaNetX MNXR70157.
- Farnesyl diphosphate + H2O + Protoheme => Heme O + Diphosphate in the cytosol. Heme O synthase (EC 2.5.1.-), encoded by g.2448.peg.545. MetaNetX MNXR83103.
- L-Glutamate 1-semialdehyde <=> 5-Amino-4-oxopentanoate in the cytosol. glutamate-1-semialdehyde aminotransferase (EC 5.4.3.8), encoded by g.2448.peg.1362. MetaNetX MNXR2422.
- 2 5-Amino-4-oxopentanoate => 2 H2O + H+ + Porphobilinogen in the cytosol. Porphobilinogen Synthase (EC 4.2.1.24), encoded by g.2448.peg.3281. Rhea 24067; KEGG R00036; MetaNetX MNXR103095.
- H2O + 4 Porphobilinogen => Hydroxymethylbilane + 4 Ammonium in the cytosol. Hydroxymethylbilane Synthase (EC 2.5.1.61, 4.3.1.8), encoded by g.2448.peg.870. Rhea 13188; KEGG R00084; MetaNetX MNXR100658.
- Hydroxymethylbilane => H2O + Uroporphyrinogen III in the cytosol. Uroporphyrinogen-Iii Synthase (EC 4.2.1.75), encoded by g.2448.peg.473. KEGG R03165; MetaNetX MNXR105139.
- 4 H+ + Uroporphyrinogen III => 4 CO2 + Coproporphyrinogen III in the cytosol. Uroporphyrinogen Decarboxylase (Uroporphyrinogen Iii) (EC 4.1.1.37), encoded by g.2448.peg.508. KEGG R03197; MetaNetX MNXR105140.
- Coproporphyrinogen III + 2 H+ + O2 => 2 CO2 + 2 H2O + Protoporphyrinogen IX in the cytosol. Coproporphyrinogen Oxidase (O2 Required) (EC 1.3.3.3), encoded by g.2448.peg.1704. Rhea 18260; KEGG R03220; MetaNetX MNXR96880.
- UroporphyrinogenI + 4 H+ => 4 CO2 + Coproporphyrinogen I in the cytosol. uroporphyrinogen decarboxylase (uroporphyrinogen I) (EC 4.1.1.37), encoded by g.2448.peg.508. MetaNetX MNXR5289.

Subsystem: Heme synthesis